Pathway: Lipopolysaccharide biosynthesis - Brucella melitensis M28
KEGG pathway bmz00540
Organism: Brucella melitensis M28 (Prokaryotes > Bacteria > Alphaproteobacteria > Brucella)
Genes are placed on KEGG's reference pathway by orthology. The organism may not use every step.
Only part of this genome's gene assignments is listed here.
Class: Metabolism > Glycan biosynthesis and metabolism

Lipopolysaccharide (LPS) is the major component of the outer membrane of Gram-negative bacteria consisting of three domains: a hydrophobic anchor called lipid A, a non-repeating core oligosaccharide (OS) and a repetitive glycan polymer called O-antigen or O-polysaccharide (O-PS). The enzymes for the biosynthesis of lipid A are well conserved among Gram-negative bacterial species. The core OS connecting lipid A with O-antigen is divided into inner and outer parts. Five core types, K-12 and R1-R4, are identified in Escherichia coli, with the common inner part composed of Kdo (ketodeoxyoctulosonic acid) and Hep (heptose) residues and the outer part made of various sugar residues. O-antigen is the most variable part used for serotyping of pathogenic Escherichia coli, where about 170 types are known. All three domains are involved in toxicity, pathogenicity, antimicrobial resistance and other activities.

KDO2-lipid A biosynthesis, Raetz pathway, LpxL-LpxM type (module M00060, partly present)
1) UDP-N-acetyl-alpha-D-glucosamine => UDP-3-O-(3-hydroxytetradecanoyl)-N-acetylglucosamine. Reaction R04567.
2) UDP-3-O-(3-hydroxytetradecanoyl)-N-acetylglucosamine => UDP-3-O-(3-hydroxytetradecanoyl)-D-glucosamine. UDP-3-O-(3-hydroxytetradecanoyl)-N-acetylglucosamine + H2O <=> UDP-3-O-(3-hydroxytetradecanoyl)-D-glucosamine + Acetate (R04587, EC 3.5.1.108). Catalysed by UDP-3-O-[3-hydroxymyristoyl] N-acetylglucosamine deacetylase: lpxC (BM28_A1436).
3) UDP-3-O-(3-hydroxytetradecanoyl)-D-glucosamine => UDP-2,3-bis(3-hydroxytetradecanoyl)glucosamine. UDP-3-O-(3-hydroxytetradecanoyl)-D-glucosamine + (3R)-3-Hydroxytetradecanoyl-[acyl-carrier protein] <=> UDP-2,3-bis(3-hydroxytetradecanoyl)glucosamine + Acyl-carrier protein (R04550, EC 2.3.1.191). Catalysed by UDP-3-O-[3-hydroxymyristoyl] glucosamine N-acyltransferase: lpxD (BM28_A1161).
4) UDP-2,3-bis(3-hydroxytetradecanoyl)glucosamine => Lipid X. Reaction R04549.
5) UDP-2,3-bis(3-hydroxytetradecanoyl)glucosamine + Lipid X => Lipid A disaccharide. UDP-2,3-bis(3-hydroxytetradecanoyl)glucosamine + Lipid X <=> UDP + Lipid A disaccharide (R04606, EC 2.4.1.182). Catalysed by lipid-A-disaccharide synthase: lpxB (BM28_A1157).
6) Lipid A disaccharide => 2,3,2'3'-Tetrakis(3-hydroxytetradecanoyl)-D-glucosaminyl-1,6-beta-D-glucosamine 1,4'-bisphosphate. ATP + Lipid A disaccharide <=> ADP + 2,3,2'3'-Tetrakis(3-hydroxytetradecanoyl)-D-glucosaminyl-1,6-beta-D-glucosamine 1,4'-bisphosphate (R04657, EC 2.7.1.130). Catalysed by tetraacyldisaccharide 4'-kinase: lpxK (BM28_B0210).
7) 2,3,2'3'-Tetrakis(3-hydroxytetradecanoyl)-D-glucosaminyl-1,6-beta-D-glucosamine 1,4'-bisphosphate => 3-Deoxy-D-manno-octulosonyl-lipid IV(A). 2,3,2'3'-Tetrakis(3-hydroxytetradecanoyl)-D-glucosaminyl-1,6-beta-D-glucosamine 1,4'-bisphosphate + CMP-3-deoxy-D-manno-octulosonate <=> 3-Deoxy-D-manno-octulosonyl-lipid IV(A) + CMP (R04658, EC 2.4.99.12). Catalysed by 3-deoxy-D-manno-octulosonic-acid transferase: BM28_B0209.
8) 3-Deoxy-D-manno-octulosonyl-lipid IV(A) => KDO2-lipid IVA. 3-Deoxy-D-manno-octulosonyl-lipid IV(A) + CMP-3-deoxy-D-manno-octulosonate <=> KDO2-lipid IVA + CMP (R05074, EC 2.4.99.13). Catalysed by 3-deoxy-D-manno-octulosonic-acid transferase: BM28_B0209.
9) KDO2-lipid IVA => Lauroyl-KDO2-lipid IV(A). Dodecanoyl-[acyl-carrier protein] + KDO2-lipid IVA <=> Lauroyl-KDO2-lipid IV(A) + Acyl-carrier protein (R05146, EC 2.3.1.241). Catalysed by Kdo2-lipid IVA lauroyltransferase/acyltransferase: BM28_A0858.
10) Lauroyl-KDO2-lipid IV(A) => KDO2-lipid A. Reaction R05075.

Further reactions
  Octadecanoyl-[acyl-carrier protein] + H. pylori KDO2-lipid IVA <=> Stearoyl-KDO2-lipid IVA + Acyl-carrier protein (R12193, EC 2.3.1.-). Catalysed by Kdo2-lipid IVA lauroyltransferase/acyltransferase: BM28_A0858.
  3-Deoxy-D-manno-octulosonyl-lipid IV(A) + CMP-3-deoxy-D-manno-octulosonate <=> Di[3-deoxy-D-manno-octulosonyl]-lipid IV(A) + CMP (R06285, EC 2.4.99.13). Catalysed by 3-deoxy-D-manno-octulosonic-acid transferase: BM28_B0209.
